Ether lipid metabolism in Actinomyces oris (metagenomic species pangenome msp_0437c)
Subsystem of Gut microbiome atlas model msp_0437c, a genome-scale metabolic model of Actinomyces oris (metagenomic species pangenome msp_0437c). It holds 3 reactions.
The model file names no subsystems; reactions are grouped by the subsystem or pathway that their identifiers have in BiGG, VMH, KEGG or MetaCyc, so a group may be only a fragment of its pathway.

1. rxn06663, EC 1.1.1.101
   NADPH + H+ + O-Alkylglycerone phosphate -> NADP + 1-Alkyl-sn-glycero-3-phosphate  (cytosol)

2. Acetyl-CoA:1-alkyl-sn-glycero-3-phosphate 2-O-acetyltransferase, EC 2.3.1.51
   Acyl-CoA + 1-Alkyl-sn-glycero-3-phosphate -> CoA + 2-Acyl-1-alkyl-sn-glycero-3-phosphate  (cytosol)

3. rxn07262, EC 3.1.4.4
   H2O + H+ + Plasmenylethanolamine -> Aminoethanol + 2-Acyl-1-(1-alkenyl)-sn-glycero-3-phosphate  (cytosol)